L-lysine degradation V in an organism or community that the file does not name
Subsystem of BU (cumbof/muODE), a genome-scale metabolic model of an organism or community that the file does not name. It holds 6 reactions and 4 genes.

1. glutamine racemase (rxn00417_c0), EC 5.1.1.10, 5.1.1.1
   L-Glutamine <=> D-Glutamine  (cytosol)
   Genes: CP102263_1_1567 or CP102263_1_1627 or CP102263_1_2575

2. serine racemase (rxn00425_c0), EC 5.1.1.10, 5.1.1.1
   L-Serine <=> D-Serine  (cytosol)
   Genes: CP102263_1_1567 or CP102263_1_1627 or CP102263_1_2575

3. ornithine racemase (rxn00472_c0), EC 5.1.1.10, 5.1.1.1
   Ornithine <=> D-Ornithine  (cytosol)
   Genes: CP102263_1_1567 or CP102263_1_1627 or CP102263_1_2575

4. 2-Amino-3-mercaptopropionic acid racemase (rxn00652_c0), EC 5.1.1.10, 5.1.1.1
   L-Cysteine <=> D-Cysteine  (cytosol)
   Genes: CP102263_1_1567 or CP102263_1_1627 or CP102263_1_2575

5. L-2-Aminoadipate:2-oxoglutarate aminotransferase (rxn01423_c0), EC 2.6.1.39
   2-Oxoglutarate + L-2-Aminoadipate <=> L-Glutamate + 2-Oxoadipate  (cytosol)
   Genes: CP102263_1_382

6. amino-acid racemase (rxn05955_c0), EC 5.1.1.10, 5.1.1.1
   L-Amino acid <=> D-Amino acid  (cytosol)
   Genes: CP102263_1_1567 or CP102263_1_1627 or CP102263_1_2575